Pyrimidine metabolism in Helicobacter pylori (strain ATCC 700392 / 26695)
Subsystem of Path2Models BMID000000140733, a genome-scale metabolic model of Helicobacter pylori (strain ATCC 700392 / 26695). It holds 38 reactions and 34 genes.
The model assigns no subsystems; reactions are grouped by the KEGG pathway of their KEGG reaction, so a group may be only a fragment of its pathway. Arrows are two-way because the pipeline did not curate directions.

1. ATP:UMP phosphotransferase (MNXR56029_i), EC 2.7.4.14, 2.7.4.22, 2.7.4.25, 2.7.4.4
   UDP + ADP <-> ATP + UMP(2-)  (intracellular)
   Genes: HP0777

2. Uridine 5'-monophosphate phosphohydrolase (MNXR3875_i), EC 3.1.3.1, 3.1.3.2, 3.1.3.25, 3.1.3.31, 3.1.3.5, 3.1.4.16
   H2O + UMP(2-) <-> uridine + phosphate  (intracellular)
   Genes: HP0930

3. orotidine-5'-phosphate carboxy-lyase (UMP-forming) (MNXR3967_i), EC 4.1.1.23
   H(+) + orotidine 5'-phosphate(3-) <-> CO(2) + UMP(2-)  (intracellular)
   Genes: HP0005

4. (S)-dihydroorotate:fumarate oxidoreductase (MNXR9364_i), EC 1.3.98.1
   orotate + succinate(2-) <-> (S)-dihydroorotate + fumarate(2-)  (intracellular)
   Genes: HP1011

5. (S)-dihydroorotate amidohydrolase (MNXR1576_i), EC 3.5.2.3
   H2O + (S)-dihydroorotate <-> H(+) + N-carbamoyl-L-aspartate(2-)  (intracellular)
   Genes: HP0266 or HP0581

6. carbamoyl-phosphate:L-aspartate carbamoyltransferase (MNXR856_i), EC 2.1.3.2
   H(+) + N-carbamoyl-L-aspartate(2-) + phosphate <-> carbamoyl phosphate(2-) + L-aspartate(1-)  (intracellular)
   Genes: HP1084

7. hydrogen-carbonate:L-glutamine amido-ligase (ADP-forming, carbamate-phosphorylating) (MNXR33037_i), EC 6.3.5.5
   H2O + 2 ATP + L-glutamine zwitterion + bicarbonate <-> 2 H(+) + carbamoyl phosphate(2-) + 2 ADP + L-glutamate + phosphate  (intracellular)
   Genes: HP0919 or HP1237

8. UTP:L-glutamine amido-ligase (ADP-forming) (MNXR32700_i), EC 6.3.4.2
   2 H(+) + CTP(3-) + ADP + L-glutamate + phosphate <-> UTP (3-) + H2O + ATP + L-glutamine zwitterion  (intracellular)
   Genes: HP0349

9. UTP:RNA uridylyltransferase (MNXR59158_i), EC 2.7.7.48, 2.7.7.52, 2.7.7.6
   diphosphate(3-) + A 3'-phosphopolynucleotide <-> UTP (3-) + A 3'-phosphopolynucleotide  (intracellular)
   Genes: HP0776 or HP1198 or HP1293

10. polyribonucleotide:phosphate uridylyltransferase (MNXR59153_i), EC 2.7.7.8
   UDP + A 3'-phosphopolynucleotide <-> A 3'-phosphopolynucleotide + phosphate  (intracellular)
   Genes: HP1213

11. CTP:RNA cytidylyltransferase (DNA-directed) (MNXR59157_i), EC 2.7.7.48, 2.7.7.6
   A 3'-phosphopolynucleotide + CTP(3-) <-> diphosphate(3-) + A 3'-phosphopolynucleotide  (intracellular)
   Genes: HP0776 or HP1198 or HP1293

12. polyribonucleotide:phosphate cytidylyltransferase (MNXR59155_i), EC 2.7.7.8
   CDP + A 3'-phosphopolynucleotide <-> A 3'-phosphopolynucleotide + phosphate  (intracellular)
   Genes: HP1213

13. Orotidine-5'-phosphate:diphosphate phospho-alpha-D-ribosyl-transferase (MNXR55810_i), EC 2.4.2.10
   orotate + 5-phosphoribosyl diphosphate <-> diphosphate(3-) + orotidine 5'-phosphate(3-)  (intracellular)
   Genes: HP1257

14. Deoxycytidine triphosphate:DNA deoxynucleotidyltransferase (DNA-directed) (MNXR14584_i), EC 2.7.7.7
   diphosphate(3-) + DNA <-> dCTP(3-) + DNA  (intracellular)
   Genes: HP0500 or HP0717 or HP1022 or HP1231 or HP1247 or HP1387 or HP1460 or HP1470

15. ATP:dCDP phosphotransferase (MNXR55764_i), EC 2.7.4.6
   H(+) + ATP + dCDP <-> dCTP(3-) + ADP  (intracellular)
   Genes: HP0198

16. dCTP aminohydrolase (MNXR1475_i), EC 3.5.4.13, 3.5.4.14
   H(+) + H2O + dCTP(3-) <-> NH4(+) + dUTP(3-)  (intracellular)
   Genes: HP0372

17. dUTP nucleotidohydrolase (MNXR1816_i), EC 3.6.1.19, 3.6.1.23
   H2O + dUTP(3-) <-> H(+) + diphosphate(3-) + dUMP  (intracellular)
   Genes: HP0865

18. 5,10-methylenetetrahydrofolate,NADPH:dUMP C-methyltransferase (MNXR16754_i), EC 2.1.1.148
   H(+) + (6R)-5,10-methylenetetrahydrofolate + dUMP + NADPH <-> dTMP + NADP(+) + (6S)-5,6,7,8-tetrahydrofolate  (intracellular)
   Genes: HP1533

19. ATP:dTMP phosphotransferase (MNXR55303_i), EC 2.7.4.12, 2.7.4.9
   dTDP + ADP <-> dTMP + ATP  (intracellular)
   Genes: HP1474

20. Thymidylate 5'-phosphohydrolase (MNXR3878_i), EC 3.1.3.35, 3.1.3.5
   H2O + dTMP <-> thymidine + phosphate  (intracellular)
   Genes: HP0930

21. NADPH:oxidized-thioredoxin oxidoreductase (MNXR5117_i), EC 1.6.4.5, 1.8.1.9
   H(+) + thioredoxin disulfide + NADPH <-> thioredoxin + NADP(+)  (intracellular)
   Genes: HP0825 or HP1164

22. 2'-Deoxyuridine 5'-diphosphate:oxidized-thioredoxin 2'-oxidoreductase (MNXR55892_i), EC 1.17.4.1
   thioredoxin + UDP <-> thioredoxin disulfide + H2O + dUDP  (intracellular)
   Genes: HP0364 or HP0680

23. ATP:dUDP phosphotransferase (MNXR55763_i), EC 2.7.4.6
   H(+) + ATP + dUDP <-> dUTP(3-) + ADP  (intracellular)
   Genes: HP0198

24. ATP:dUMP phosphotransferase (MNXR56041_i), EC 2.7.4.14, 2.7.4.22, 2.7.4.25, 2.7.4.4, 2.7.4.9, 2.7.4.-
   dUDP + ADP <-> dUMP + ATP  (intracellular)
   Genes: HP1474

25. 2'-Deoxycytidine diphosphate:oxidized-thioredoxin 2'-oxidoreductase (MNXR55890_i), EC 1.17.4.1
   thioredoxin + CDP <-> thioredoxin disulfide + H2O + dCDP  (intracellular)
   Genes: HP0364 or HP0680

26. deoxythymidine triphosphate:DNA deoxynucleotidyltransferase (DNA-directed) (MNXR14585_i), EC 2.7.7.7
   diphosphate(3-) + DNA <-> dTTP(3-) + DNA  (intracellular)
   Genes: HP0500 or HP0717 or HP1022 or HP1231 or HP1247 or HP1387 or HP1460 or HP1470

27. ATP:dTDP phosphotransferase (MNXR55761_i), EC 2.7.4.6
   H(+) + dTDP + ATP <-> dTTP(3-) + ADP  (intracellular)
   Genes: HP0198

28. CTP aminohydrolase (MNXR1476_i), EC 3.5.4.13
   H(+) + H2O + CTP(3-) <-> UTP (3-) + NH4(+)  (intracellular)
   Genes: HP0372

29. UTP:ammonia ligase (ADP-forming) (MNXR1317_i), EC 6.3.4.2
   2 H(+) + CTP(3-) + ADP + phosphate <-> UTP (3-) + NH4(+) + ATP  (intracellular)
   Genes: HP0349

30. ATP:UDP phosphotransferase (MNXR55759_i), EC 2.7.4.6
   H(+) + UDP + ATP <-> UTP (3-) + ADP  (intracellular)
   Genes: HP0198

31. (S)-dihydroorotate:quinone oxidoreductase (MNXR59294_i), EC 1.3.5.2
   orotate + a quinol <-> a quinone + (S)-dihydroorotate  (intracellular)
   Genes: HP1011

32. (S)-dihydroorotate:NAD+ oxidoreductase (MNXR5700_i), EC 1.3.1.14, 1.3.3.2, 1.3.99.11
   H(+) + NADH(2-) + orotate <-> (S)-dihydroorotate + NAD(+)  (intracellular)
   Genes: HP1011

33. ATP:CDP phosphotransferase (MNXR55760_i), EC 2.7.4.3, 2.7.4.6
   H(+) + CDP + ATP <-> CTP(3-) + ADP  (intracellular)
   Genes: HP0198

34. Cytidine-5'-monophosphate phosphohydrolase (MNXR3877_i), EC 3.1.3.1, 3.1.3.2, 3.1.3.5
   H2O + CMP <-> cytidine + phosphate  (intracellular)
   Genes: HP0930

35. 2'-Deoxycytidine 5'-monophosphate phosphohydrolase (MNXR3876_i), EC 3.1.3.-, 3.1.3.5
   H2O + dCMP(2-) <-> 2'-deoxycytidine + phosphate  (intracellular)
   Genes: HP0930

36. deoxyuridine:orthophosphate 2-deoxy-D-ribosyltransferase (MNXR1813_i), EC 2.4.2.1, 2.4.2.2, 2.4.2.23, 2.4.2.4
   2'-deoxyuridine + phosphate <-> uracil + 2-deoxy-alpha-D-ribose 1-phosphate(2-)  (intracellular)
   Genes: HP1178

37. 2',3'-Cyclic UMP 3'-nucleotidohydrolase (MNXR34_i), EC 3.1.4.16
   H2O + 2',3'-cyclic UMP <-> H(+) + 3'-UMP  (intracellular)
   Genes: HP0104

38. 2',3'-Cyclic CMP 3'-nucleotidohydrolase (MNXR35_i), EC 3.1.4.16
   H2O + 2',3'-cyclic CMP <-> H(+) + 3'-CMP  (intracellular)
   Genes: HP0104